Glyoxylate and dicarboxylate metabolism in Shewanella baltica
Subsystem of Shewanella_baltica_S5_bc05__testmultiplegenomes_RAST_fbamodel_SEED_model (TheMEMOLab/SalmonMicrobialGenomeAtlas_SMGA), a genome-scale metabolic model of Shewanella baltica. It holds 9 reactions and 20 genes.
The model file names no subsystems; reactions are grouped by the subsystem or pathway that their identifiers have in BiGG, VMH, KEGG or MetaCyc, so a group may be only a fragment of its pathway.

1. isocitrate glyoxylate lyase succinate forming (rxn00336_c0), EC 4.1.3.1
   Isocitrate -> Succinate + Glyoxalate  (cytosol_0)
   Genes: Shewanella_baltica_S5_bc05__testmultiplegenomes.RAST.CDS.3211

2. 4 hydroxy 2 oxoglutarate glyoxylate lyase pyruvate forming (rxn00328_c0), EC 4.1.3.16, 4.1.3.42
   4-Hydroxy-2-oxoglutarate <-> Pyruvate + Glyoxalate  (cytosol_0)
   Genes: Shewanella_baltica_S5_bc05__testmultiplegenomes.RAST.CDS.2151 and Shewanella_baltica_S5_bc05__testmultiplegenomes.RAST.CDS.2151

3. hydrogen-peroxide:hydrogen-peroxide oxidoreductase (rxn00006_c0), EC 1.11.1.21, 1.11.1.6
   2 H2O + O2 -> 2 H2O2  (cytosol_0)
   Genes: Shewanella_baltica_S5_bc05__testmultiplegenomes.RAST.CDS.895 or Shewanella_baltica_S5_bc05__testmultiplegenomes.RAST.CDS.918

4. Glycerate NAD plus oxidoreductase (rxn01280_c0), EC 1.1.1.60
   NAD + Glycerate <-> NADH + H+ + Tartronate semialdehyde  (cytosol_0)
   Genes: Shewanella_baltica_S5_bc05__testmultiplegenomes.RAST.CDS.1820

5. Glycerate NADP plus oxidoreductase (rxn01281_c0), EC 1.1.1.60
   NADP + Glycerate <-> NADPH + H+ + Tartronate semialdehyde  (cytosol_0)
   Genes: Shewanella_baltica_S5_bc05__testmultiplegenomes.RAST.CDS.1820

6. 10-Formyltetrahydrofolate amidohydrolase (rxn00691_c0), EC 3.5.1.10
   H2O + 10-Formyltetrahydrofolate -> Formate + H+ + Tetrahydrofolate  (cytosol_0)
   Genes: Shewanella_baltica_S5_bc05__testmultiplegenomes.RAST.CDS.1465

7. Formate:NAD+ oxidoreductase (rxn00371_c0), EC 1.17.1.9, 1.2.1.2
   NAD + Formate -> NADH + CO2  (cytosol_0)
   Genes: (Shewanella_baltica_S5_bc05__testmultiplegenomes.RAST.CDS.4430 or Shewanella_baltica_S5_bc05__testmultiplegenomes.RAST.CDS.2292 or Shewanella_baltica_S5_bc05__testmultiplegenomes.RAST.CDS.107 or Shewanella_baltica_S5_bc05__testmultiplegenomes.RAST.CDS.4434) or (Shewanella_baltica_S5_bc05__testmultiplegenomes.RAST.CDS.104 or Shewanella_baltica_S5_bc05__testmultiplegenomes.RAST.CDS.105) or Shewanella_baltica_S5_bc05__testmultiplegenomes.RAST.CDS.2294 or Shewanella_baltica_S5_bc05__testmultiplegenomes.RAST.CDS.106 or Shewanella_baltica_S5_bc05__testmultiplegenomes.RAST.CDS.2293

8. L-Glutamate:ferredoxin oxidoreductase (transaminating) (rxn12822_c0), EC 1.4.7.1
   2-Oxoglutarate + L-Glutamine + 2 H+ + 2 Reducedferredoxin -> 2 L-Glutamate + 2 Oxidizedferredoxin  (cytosol_0)
   Genes: Shewanella_baltica_S5_bc05__testmultiplegenomes.RAST.CDS.2093 or Shewanella_baltica_S5_bc05__testmultiplegenomes.RAST.CDS.666

9. 2-Phosphoglycolate phosphohydrolase (rxn00980_c0), EC 3.1.3.18
   H2O + 2-Phosphoglycolate -> Phosphate + Glycolate  (cytosol_0)
   Genes: Shewanella_baltica_S5_bc05__testmultiplegenomes.RAST.CDS.268 or Shewanella_baltica_S5_bc05__testmultiplegenomes.RAST.CDS.2371 or Shewanella_baltica_S5_bc05__testmultiplegenomes.RAST.CDS.2371 or Shewanella_baltica_S5_bc05__testmultiplegenomes.RAST.CDS.1732

Genes: Shewanella_baltica_S5_bc05__testmultiplegenomes.RAST.CDS.3211, Shewanella_baltica_S5_bc05__testmultiplegenomes.RAST.CDS.895, Shewanella_baltica_S5_bc05__testmultiplegenomes.RAST.CDS.918, Shewanella_baltica_S5_bc05__testmultiplegenomes.RAST.CDS.4430, Shewanella_baltica_S5_bc05__testmultiplegenomes.RAST.CDS.2292, Shewanella_baltica_S5_bc05__testmultiplegenomes.RAST.CDS.107, Shewanella_baltica_S5_bc05__testmultiplegenomes.RAST.CDS.4434, Shewanella_baltica_S5_bc05__testmultiplegenomes.RAST.CDS.104, Shewanella_baltica_S5_bc05__testmultiplegenomes.RAST.CDS.105, Shewanella_baltica_S5_bc05__testmultiplegenomes.RAST.CDS.2294, Shewanella_baltica_S5_bc05__testmultiplegenomes.RAST.CDS.106, Shewanella_baltica_S5_bc05__testmultiplegenomes.RAST.CDS.2293, Shewanella_baltica_S5_bc05__testmultiplegenomes.RAST.CDS.1820, Shewanella_baltica_S5_bc05__testmultiplegenomes.RAST.CDS.2151, Shewanella_baltica_S5_bc05__testmultiplegenomes.RAST.CDS.1465, Shewanella_baltica_S5_bc05__testmultiplegenomes.RAST.CDS.2093, Shewanella_baltica_S5_bc05__testmultiplegenomes.RAST.CDS.666, Shewanella_baltica_S5_bc05__testmultiplegenomes.RAST.CDS.268, Shewanella_baltica_S5_bc05__testmultiplegenomes.RAST.CDS.2371, Shewanella_baltica_S5_bc05__testmultiplegenomes.RAST.CDS.1732